KBase model GCF_000473245.1: Pentose and glucuronate interconversions
Organism: Bacillus infantis NRRL B-14911
9 reactions and 12 genes.
The model file names no subsystems; reactions are grouped by the subsystem or pathway that their identifiers have in BiGG, VMH, KEGG or MetaCyc, so a group may be only a fragment of its pathway.

- Xylose <=> D-Lyxulose in the cytosol. D-xylose aldose-ketose-isomerase (EC 5.3.1.5), encoded by N288_RS04610.
- ATP + D-Lyxulose <=> ADP + H+ + D-Xylulose5-phosphate in the cytosol. ATP:D-xylulose 5-phosphotransferase (EC 2.7.1.17), encoded by N288_RS04615.
- UTP + Glucose-1-phosphate <=> PPi + UDP-glucose in the cytosol. UTP:alpha-D-glucose-1-phosphate uridylyltransferase (EC 2.7.7.9), encoded by N288_RS11910 and N288_RS12680 and N288_RS22570.
- D-Galacturonate <=> D-Tagaturonate in the cytosol. D-Galacturonate aldose-ketose-isomerase (EC 5.3.1.12), encoded by N288_RS10050.
- NAD + D-Altronate <=> NADH + H+ + D-Tagaturonate in the cytosol. D-Altronate:NAD+ 3-oxidoreductase (EC 1.1.1.58), encoded by N288_RS10060.
- NAD + D-Mannonate <=> NADH + H+ + D-Fructuronate in the cytosol. D-Mannonate:NAD+ 5-oxidoreductase (EC 1.1.1.57), encoded by N288_RS20810.
- Glucuronate <=> D-Fructuronate in the cytosol. D-glucuronate aldose-ketose-isomerase (EC 5.3.1.12), encoded by N288_RS10050.
- NADP + L-Lyxitol <=> NADPH + H+ + L-Arabinose in the cytosol. L-Arabitol:NADP+ 1-oxidoreductase (EC 1.1.1.21), encoded by N288_RS12850 and N288_RS02590 and N288_RS05630.
- D-Mannonate => H2O + 2-keto-3-deoxygluconate in the cytosol. D-mannonate hydro-lyase (EC 4.2.1.8), encoded by N288_RS20815.